Transport [c, erm] in Saccharomyces cerevisiae S288C
Subsystem of The Consensus Genome-Scale Metabolic Model of Yeast (hongzhonglu/digital_cell_course), a genome-scale metabolic model of Saccharomyces cerevisiae S288C. It holds 72 reactions and 3 genes.

1. laurate transport, cytoplasm-ER membrane
   laurate [cytoplasm] <=> laurate [endoplasmic reticulum membrane]

2. myristate transport, cytoplasm-ER membrane
   myristate [cytoplasm] <=> myristate [endoplasmic reticulum membrane]

3. palmitate transport, cytoplasm-ER membrane
   palmitate [cytoplasm] <=> palmitate [endoplasmic reticulum membrane]

4. palmitoleate transport, cytoplasm-ER membrane
   palmitoleate [cytoplasm] <=> palmitoleate [endoplasmic reticulum membrane]

5. stearate transport, cytoplasm-ER membrane
   stearate [cytoplasm] <=> stearate [endoplasmic reticulum membrane]

6. oleate transport, cytoplasm-ER membrane
   oleate [cytoplasm] <=> oleate [endoplasmic reticulum membrane]

7. malonyl-CoA transport, cytoplasm-ER membrane
   malonyl-CoA [cytoplasm] <=> malonyl-CoA [endoplasmic reticulum membrane]

8. lauroyl-CoA transport, cytoplasm-ER membrane
   lauroyl-CoA [cytoplasm] <=> lauroyl-CoA [endoplasmic reticulum membrane]

9. myristoyl-CoA transport, cytoplasm-ER membrane
   myristoyl-CoA [cytoplasm] <=> myristoyl-CoA [endoplasmic reticulum membrane]

10. palmitoyl-CoA transport, cytoplasm-ER membrane
   palmitoyl-CoA [cytoplasm] <=> palmitoyl-CoA [endoplasmic reticulum membrane]

11. palmitoleoyl-CoA transport, cytoplasm-ER membrane
   palmitoleoyl-CoA(4-) [cytoplasm] <=> palmitoleoyl-CoA(4-) [endoplasmic reticulum membrane]

12. stearoyl-CoA transport, cytoplasm-ER membrane
   stearoyl-CoA [cytoplasm] <=> stearoyl-CoA [endoplasmic reticulum membrane]

13. oleoyl-CoA transport, cytoplasm-ER membrane
   oleoyl-CoA [cytoplasm] <=> oleoyl-CoA [endoplasmic reticulum membrane]

14. icosanoyl-CoA transport, cytoplasm-ER membrane
   icosanoyl-CoA [cytoplasm] <=> icosanoyl-CoA [endoplasmic reticulum membrane]

15. docosanoyl-CoA transport, cytoplasm-ER membrane
   docosanoyl-CoA [cytoplasm] <=> docosanoyl-CoA [endoplasmic reticulum membrane]

16. tetracosanoyl-CoA transport, cytoplasm-ER membrane
   tetracosanoyl-CoA [cytoplasm] <=> tetracosanoyl-CoA [endoplasmic reticulum membrane]

17. hexacosanoyl-CoA transport, cytoplasm-ER membrane
   hexacosanoyl-CoA [cytoplasm] <=> hexacosanoyl-CoA [endoplasmic reticulum membrane]

18. H+ transport, cytoplasm-ER membrane
   H+ [cytoplasm] <=> H+ [endoplasmic reticulum membrane]

19. H2O transport, cytoplasm-ER membrane
   H2O [cytoplasm] <=> H2O [endoplasmic reticulum membrane]
   Genes: AQY2 or AQY1

20. CO2 transport, cytoplasm-ER membrane
   carbon dioxide [cytoplasm] <=> carbon dioxide [endoplasmic reticulum membrane]

21. coenzyme A transport, cytoplasm-ER membrane
   coenzyme A [cytoplasm] <=> coenzyme A [endoplasmic reticulum membrane]

22. NADPH transport, cytoplasm-ER membrane
   NADPH [cytoplasm] <=> NADPH [endoplasmic reticulum membrane]

23. NADP(+) transport, cytoplasm-ER membrane
   NADP(+) [cytoplasm] <=> NADP(+) [endoplasmic reticulum membrane]

24. O2 transport, cytoplasm-ER membrane
   oxygen [cytoplasm] <=> oxygen [endoplasmic reticulum membrane]

25. NADH transport, cytoplasm-ER membrane
   NADH [cytoplasm] <=> NADH [endoplasmic reticulum membrane]

26. NAD transport, cytoplasm-ER membrane
   NAD [cytoplasm] <=> NAD [endoplasmic reticulum membrane]

27. glycerol 3-phosphate transport, cytoplasm-ER membrane
   glycerol 3-phosphate [cytoplasm] <=> glycerol 3-phosphate [endoplasmic reticulum membrane]

28. dihydroxyacetone phosphate transport, cytoplasm-ER membrane
   dihydroxyacetone phosphate [cytoplasm] <=> dihydroxyacetone phosphate [endoplasmic reticulum membrane]

29. diphosphate transport, cytoplasm-ER membrane
   diphosphate [cytoplasm] <=> diphosphate [endoplasmic reticulum membrane]

30. phosphate transport, cytoplasm-ER membrane
   phosphate [cytoplasm] <=> phosphate [endoplasmic reticulum membrane]

31. CTP transport, cytoplasm-ER membrane
   CTP [cytoplasm] <=> CTP [endoplasmic reticulum membrane]

32. CDP transport, cytoplasm-ER membrane
   CDP [cytoplasm] <=> CDP [endoplasmic reticulum membrane]

33. CMP transport, cytoplasm-ER membrane
   CMP [cytoplasm] <=> CMP [endoplasmic reticulum membrane]

34. CDP-ethanolamine transport, cytoplasm-ER membrane
   CDP-ethanolamine [cytoplasm] <=> CDP-ethanolamine [endoplasmic reticulum membrane]

35. CDP-choline transport, cytoplasm-ER membrane
   CDP-choline [cytoplasm] <=> CDP-choline [endoplasmic reticulum membrane]

36. ATP transport, cytoplasm-ER membrane
   ATP [cytoplasm] <=> ATP [endoplasmic reticulum membrane]

37. AMP transport, cytoplasm-ER membrane
   AMP [cytoplasm] <=> AMP [endoplasmic reticulum membrane]

38. L-serine transport, cytoplasm-ER membrane
   L-serine [cytoplasm] <=> L-serine [endoplasmic reticulum membrane]
   Genes: GAP1

39. myo-inositol transport, cytoplasm-ER membrane
   myo-inositol [cytoplasm] <=> myo-inositol [endoplasmic reticulum membrane]

40. S-adenosyl-L-methionine transport, cytoplasm-ER membrane
   S-adenosyl-L-methionine [cytoplasm] <=> S-adenosyl-L-methionine [endoplasmic reticulum membrane]

41. S-adenosyl-L-homocysteine transport, cytoplasm-ER membrane
   S-adenosyl-L-homocysteine [cytoplasm] <=> S-adenosyl-L-homocysteine [endoplasmic reticulum membrane]

42. episterol transport, cytoplasm-ER membrane
   episterol [cytoplasm] <=> episterol [endoplasmic reticulum membrane]

43. fecosterol transport, cytoplasm-ER membrane
   fecosterol [cytoplasm] <=> fecosterol [endoplasmic reticulum membrane]

44. lanosterol transport, cytoplasm-ER membrane
   lanosterol [cytoplasm] <=> lanosterol [endoplasmic reticulum membrane]

45. ergosterol transport, cytoplasm-ER membrane
   ergosterol [cytoplasm] <=> ergosterol [endoplasmic reticulum membrane]

46. zymosterol transport, cytoplasm-ER membrane
   zymosterol [cytoplasm] <=> zymosterol [endoplasmic reticulum membrane]

47. diglyceride (1-16:0, 2-16:1) transport, cytoplasm-ER membrane
   diglyceride (1-16:0, 2-16:1) [cytoplasm] <=> diglyceride (1-16:0, 2-16:1) [endoplasmic reticulum membrane]

48. diglyceride (1-16:1, 2-16:1) transport, cytoplasm-ER membrane
   diglyceride (1-16:1, 2-16:1) [cytoplasm] <=> diglyceride (1-16:1, 2-16:1) [endoplasmic reticulum membrane]

49. diglyceride (1-18:0, 2-16:1) transport, cytoplasm-ER membrane
   diglyceride (1-18:0, 2-16:1) [cytoplasm] <=> diglyceride (1-18:0, 2-16:1) [endoplasmic reticulum membrane]

50. diglyceride (1-18:1, 2-16:1) transport, cytoplasm-ER membrane
   diglyceride (1-18:1, 2-16:1) [cytoplasm] <=> diglyceride (1-18:1, 2-16:1) [endoplasmic reticulum membrane]

51. diglyceride (1-16:0, 2-18:1) transport, cytoplasm-ER membrane
   diglyceride (1-16:0, 2-18:1) [cytoplasm] <=> diglyceride (1-16:0, 2-18:1) [endoplasmic reticulum membrane]

52. diglyceride (1-16:1, 2-18:1) transport, cytoplasm-ER membrane
   diglyceride (1-16:1, 2-18:1) [cytoplasm] <=> diglyceride (1-16:1, 2-18:1) [endoplasmic reticulum membrane]

53. diglyceride (1-18:0, 2-18:1) transport, cytoplasm-ER membrane
   diglyceride (1-18:0, 2-18:1) [cytoplasm] <=> diglyceride (1-18:0, 2-18:1) [endoplasmic reticulum membrane]

54. diglyceride (1-18:1, 2-18:1) transport, cytoplasm-ER membrane
   diglyceride (1-18:1, 2-18:1) [cytoplasm] <=> diglyceride (1-18:1, 2-18:1) [endoplasmic reticulum membrane]

55. 1-phosphatidyl-1D-myo-inositol (1-16:0, 2-16:1) transport, cytoplasm-ER membrane
   1-phosphatidyl-1D-myo-inositol (1-16:0, 2-16:1) [cytoplasm] <=> 1-phosphatidyl-1D-myo-inositol (1-16:0, 2-16:1) [endoplasmic reticulum membrane]

56. 1-phosphatidyl-1D-myo-inositol (1-16:1, 2-16:1) transport, cytoplasm-ER membrane
   1-phosphatidyl-1D-myo-inositol (1-16:1, 2-16:1) [cytoplasm] <=> 1-phosphatidyl-1D-myo-inositol (1-16:1, 2-16:1) [endoplasmic reticulum membrane]

57. 1-phosphatidyl-1D-myo-inositol (1-18:0, 2-16:1) transport, cytoplasm-ER membrane
   1-phosphatidyl-1D-myo-inositol (1-18:0, 2-16:1) [cytoplasm] <=> 1-phosphatidyl-1D-myo-inositol (1-18:0, 2-16:1) [endoplasmic reticulum membrane]

58. 1-phosphatidyl-1D-myo-inositol (1-18:1, 2-16:1) transport, cytoplasm-ER membrane
   1-phosphatidyl-1D-myo-inositol (1-18:1, 2-16:1) [cytoplasm] <=> 1-phosphatidyl-1D-myo-inositol (1-18:1, 2-16:1) [endoplasmic reticulum membrane]

59. 1-phosphatidyl-1D-myo-inositol (1-16:0, 2-18:1) transport, cytoplasm-ER membrane
   1-phosphatidyl-1D-myo-inositol (1-16:0, 2-18:1) [cytoplasm] <=> 1-phosphatidyl-1D-myo-inositol (1-16:0, 2-18:1) [endoplasmic reticulum membrane]

60. 1-phosphatidyl-1D-myo-inositol (1-16:1, 2-18:1) transport, cytoplasm-ER membrane
   1-phosphatidyl-1D-myo-inositol (1-16:1, 2-18:1) [cytoplasm] <=> 1-phosphatidyl-1D-myo-inositol (1-16:1, 2-18:1) [endoplasmic reticulum membrane]

61. 1-phosphatidyl-1D-myo-inositol (1-18:0, 2-18:1) transport, cytoplasm-ER membrane
   1-phosphatidyl-1D-myo-inositol (1-18:0, 2-18:1) [cytoplasm] <=> 1-phosphatidyl-1D-myo-inositol (1-18:0, 2-18:1) [endoplasmic reticulum membrane]

62. 1-phosphatidyl-1D-myo-inositol (1-18:1, 2-18:1) transport, cytoplasm-ER membrane
   1-phosphatidyl-1D-myo-inositol (1-18:1, 2-18:1) [cytoplasm] <=> 1-phosphatidyl-1D-myo-inositol (1-18:1, 2-18:1) [endoplasmic reticulum membrane]

63. sn-glycero-3-phosphocholine transport, ER membrane-cytoplasm
   sn-glycero-3-phosphocholine [endoplasmic reticulum membrane] <=> sn-glycero-3-phosphocholine [cytoplasm]

64. ergosterol ester transport, ER membrane-cytoplasm
   ergosterol ester backbone [endoplasmic reticulum membrane] <=> ergosterol ester backbone [cytoplasm]
   Note: pseudo-reaction part of the SLIMEr formalism (PR #112); units in mg/gDWh

65. phosphatidyl-L-serine transport, ER membrane-cytoplasm
   phosphatidyl-L-serine backbone [endoplasmic reticulum membrane] <=> phosphatidyl-L-serine backbone [cytoplasm]
   Note: pseudo-reaction part of the SLIMEr formalism (PR #112); units in mg/gDWh

66. phosphatidylcholine transport, ER membrane-cytoplasm
   phosphatidylcholine backbone [endoplasmic reticulum membrane] <=> phosphatidylcholine backbone [cytoplasm]
   Note: pseudo-reaction part of the SLIMEr formalism (PR #112); units in mg/gDWh

67. phosphatidylethanolamine transport, ER membrane-cytoplasm
   phosphatidylethanolamine backbone [endoplasmic reticulum membrane] <=> phosphatidylethanolamine backbone [cytoplasm]
   Note: pseudo-reaction part of the SLIMEr formalism (PR #112); units in mg/gDWh

68. triglyceride transport, ER membrane-cytoplasm
   triglyceride backbone [endoplasmic reticulum membrane] <=> triglyceride backbone [cytoplasm]
   Note: pseudo-reaction part of the SLIMEr formalism (PR #112); units in mg/gDWh

69. phosphatidate transport
   phosphatidate backbone [endoplasmic reticulum membrane] => phosphatidate backbone [cytoplasm]
   Note: pseudo-reaction part of the SLIMEr formalism (PR #112); units in mg/gDWh

70. diglyceride transport
   diglyceride backbone [endoplasmic reticulum membrane] => diglyceride backbone [cytoplasm]
   Note: pseudo-reaction part of the SLIMEr formalism (PR #112); units in mg/gDWh

71. sn-2-acyl-1-lysophosphatidylinositol transport
   sn-2-acyl-1-lysophosphatidylinositol backbone [endoplasmic reticulum membrane] => sn-2-acyl-1-lysophosphatidylinositol backbone [cytoplasm]
   Note: pseudo-reaction part of the SLIMEr formalism (PR #112); units in mg/gDWh

72. ATP transport, EC 2.7.4.6
   ATP [cytoplasm] + ADP [endoplasmic reticulum membrane] <=> ADP [cytoplasm] + ATP [endoplasmic reticulum membrane]
   Note: added after Gapfilling (PR #185); rhea:34999; unknown transporter